Path2Models BMID000000140889: Arginine and proline metabolism
Organism: Bacillus tusciae (strain DSM 2912 / NBRC 15312 / T2)
43 reactions and 39 genes.
The model assigns no subsystems; reactions are grouped by the KEGG pathway of their KEGG reaction, so a group may be only a fragment of its pathway. Arrows are two-way because the pipeline did not curate directions.

reaction | equation | compartment | EC | gene rule | PMID
MNXR782_i: 2-(Nomega-L-arginino)succinate arginine-lyase (fumarate-forming) | L-argininium(1+) + fumarate(2-) <-> (N(omega)-L-arginino)succinate(1-) | intracellular | 4.3.2.1 | Btus_2198 | -
MNXR783_i: L-Citrulline:L-aspartate ligase (AMP-forming) | H(+) + diphosphate(3-) + AMP + (N(omega)-L-arginino)succinate(1-) <-> L-citrulline zwitterion + ATP + L-aspartate(1-) | intracellular | 6.3.4.5 | Btus_2199 | -
MNXR3940_i: Carbamoyl-phosphate:L-ornithine carbamoyltransferase | H(+) + L-citrulline zwitterion + phosphate <-> L-ornithinium(1+) + carbamoyl phosphate(2-) | intracellular | 2.1.3.3 | Btus_2200 | -
MNXR780_i: L-Arginine amidinohydrolase | H2O + L-argininium(1+) <-> L-ornithinium(1+) + urea | intracellular | 3.5.3.1 | Btus_0192 | -
MNXR33559_i: N2-Acetyl-L-ornithine:L-glutamate N-acetyltransferase | L-ornithinium(1+) + N-acetyl-L-glutamate(2-) <-> N(2)-acetyl-L-ornithine zwitterion + L-glutamate | intracellular | 2.3.1.35 | Btus_2271 | -
MNXR30610_i: N2-Acetyl-L-ornithine:2-oxoglutarate aminotransferase | 2-oxoglutarate + N(2)-acetyl-L-ornithine zwitterion <-> 2-acetamido-5-oxopentanoate + L-glutamate | intracellular | 2.6.1.11 | Btus_2268 | -
MNXR571_i: N-acetyl-L-glutamate-5-semialdehyde:NADP+ 5-oxidoreductase (phosphrylating) | H(+) + N-acetyl-L-gamma-glutamyl phosphate(3-) + NADPH <-> 2-acetamido-5-oxopentanoate + NADP(+) + phosphate | intracellular | 1.2.1.38 | Btus_2272 | -
MNXR32829_i: (S)-1-pyrroline-5-carboxylate:NADP+ oxidoreductase | 2 H2O + (S)-1-pyrroline-5-carboxylate + NADP(+) <-> H(+) + NADPH + L-glutamate | intracellular | 1.5.1.12 | Btus_0512 or Btus_0835 | -
MNXR32818_i: L-glutamate:NAD+ oxidoreductase (deaminating) | H2O + NAD(+) + L-glutamate <-> H(+) + NADH(2-) + NH4(+) + 2-oxoglutarate | intracellular | 1.4.1.2, 1.4.1.3, 1.4.1.4 | Btus_1982 or Btus_2374 or Btus_1793 or Btus_3284 | -
MNXR32762_i: L-Ornithine:2-oxo-acid aminotransferase | L-ornithinium(1+) + 2-oxoglutarate <-> L-glutamic 5-semialdehyde zwitterion + L-glutamate | intracellular | 2.6.1.13 | Btus_1936 | -
MNXR32297_i: L-Glutamate 5-semialdehyde:NAD+ oxidoreductase | H2O + L-glutamic 5-semialdehyde zwitterion + NAD(+) <-> 2 H(+) + NADH(2-) + L-glutamate | intracellular | 1.5.1.12 | Btus_0512 or Btus_0835 | -
MNXR32767_i: L-Glutamate:ammonia ligase (ADP-forming) | H(+) + L-glutamine zwitterion + ADP + phosphate <-> NH4(+) + ATP + L-glutamate | intracellular | 6.3.1.2 | Btus_0476 or Btus_1374 or Btus_1642 | -
MNXR32068_i: (S)-1-pyrroline-5-carboxylate:NAD+ oxidoreductase | 2 H2O + (S)-1-pyrroline-5-carboxylate + NAD(+) <-> H(+) + NADH(2-) + L-glutamate | intracellular | 1.5.1.-, 1.5.1.12 | Btus_0512 or Btus_0835 | -
MNXR30582_i: acetyl-CoA:L-glutamate N-acetyltransferase | H(+) + CoA + N-acetyl-L-glutamate(2-) <-> acetyl-CoA(4-) + L-glutamate | intracellular | 2.1.4.1, 2.3.1.1 | Btus_1072 or Btus_2271 | -
MNXR59766_i: L-erythro-4-hydroxyglutamate:2-oxoglutarate aminotransferase | 2-oxoglutarate + 4-hydroxy-L-glutamate(1-) <-> L-glutamate + D-4-hydroxy-2-oxoglutarate | intracellular | 2.6.1.1, 2.6.1.23 | Btus_3284 | -
MNXR59767_i: D-Aspartate:2-oxoglutarate aminotransferase | 4-hydroxy-L-glutamate(1-) + oxaloacetate <-> D-4-hydroxy-2-oxoglutarate + D-aspartate(1-) | intracellular | 2.6.1.21 | Btus_3284 | -
MNXR32778_i: ATP:L-glutamate 5-phosphotransferase | ATP + L-glutamate <-> L-gamma-glutamyl phosphate(2-) + ADP | intracellular | 2.7.2.11 | Btus_0941 | -
MNXR2454_i: L-glutamate-5-semialdehyde:NADP+ 5-oxidoreductase (phosphorylating) | H(+) + L-gamma-glutamyl phosphate(2-) + NADPH <-> L-glutamic 5-semialdehyde zwitterion + NADP(+) + phosphate | intracellular | 1.2.1.41 | Btus_0942 | -
MNXR55820_i: L-Proline:NADP+ 5-oxidoreductase | 2 H(+) + (S)-1-pyrroline-5-carboxylate + NADPH <-> L-proline + NADP(+) | intracellular | 1.5.1.2 | Btus_0619 or Btus_0836 | -
MNXR3012_i: trans-4-Hydroxy-L-proline:NADP+ 5-oxidoreductase | H(+) + H(+) + NADPH + 1-pyrroline-3-hydroxy-5-carboxylate <-> NADP(+) + trans-4-hydroxy-L-proline zwitterion | intracellular | 1.5.1.12, 1.5.1.2 | Btus_0619 | -
MNXR3011_i: trans-4-Hydroxy-L-proline:NAD+ 5-oxidoreductase | H(+) + H(+) + NADH(2-) + 1-pyrroline-3-hydroxy-5-carboxylate <-> NAD(+) + trans-4-hydroxy-L-proline zwitterion | intracellular | 1.5.1.12, 1.5.1.2 | Btus_0619 | -
MNXR59472_i: trans-4-Hydroxy-L-proline:(acceptor) oxidoreductase | H(+) + FADH2 + 1-pyrroline-3-hydroxy-5-carboxylate <-> trans-4-hydroxy-L-proline zwitterion + FAD | intracellular | 1.5.-.-, 1.5.1.12, 1.5.99.8 | Btus_0619 | -
MNXR4062_i: L-Proline:NAD+ 5-oxidoreductase | H(+) + H(+) + NADH(2-) + (S)-1-pyrroline-5-carboxylate <-> L-proline + NAD(+) | intracellular | 1.5.1.2, 1.5.99.8 | Btus_0619 or Btus_0836 | -
MNXR26532_i: L-1-Pyrroline-3-hydroxy-5-carboxylate:NAD+ oxidoreductase | 2 H2O + NAD(+) + 1-pyrroline-3-hydroxy-5-carboxylate <-> H(+) + NADH(2-) + 4-hydroxy-L-glutamate(1-) | intracellular | 1.5.1.-, 1.5.1.12 | Btus_0512 or Btus_0835 | -
MNXR26535_i: L-1-Pyrroline-3-hydroxy-5-carboxylate:NADP+ oxidoreductase | 2 H2O + NADP(+) + 1-pyrroline-3-hydroxy-5-carboxylate <-> H(+) + 4-hydroxy-L-glutamate(1-) + NADPH | intracellular | 1.5.1.12 | Btus_0512 or Btus_0835 | -
MNXR54919_i: L-erythro-4-Hydroxyglutamate:NAD+ oxidoreductase | H2O + L-4-hydroxyglutamate semialdehyde + NAD(+) <-> 2 H(+) + NADH(2-) + 4-hydroxy-L-glutamate(1-) | intracellular | 1.5.1.12, 1.5.99.8 | Btus_0512 or Btus_0835 or Btus_0836 | -
MNXR337_i: 4-aminobutanal:NAD+ 1-oxidoreductase | H2O + 4-ammoniobutanal + NAD(+) <-> 2 H(+) + NADH(2-) + 4-aminobutanoate | intracellular | 1.2.1.-, 1.2.1.19, 1.2.1.3 | Btus_0847 or Btus_1063 or Btus_1241 | -
MNXR14923_i: 4-Aminobutyraldehyde:NAD+ oxidoreductase | H2O + 4-ammoniobutanal + NADP(+) <-> 2 H(+) + 4-aminobutanoate + NADPH | intracellular | 1.2.1.3 | Btus_0847 or Btus_1063 or Btus_1241 | -
MNXR3689_i: N4-Acetylaminobutanal:NAD+ oxidoreductase | 2 H(+) + NADH(2-) + 4-acetamidobutanoate <-> 4-acetamidobutanal + H2O + NAD(+) | intracellular | 1.2.1.3 | Btus_0847 or Btus_1063 or Btus_1241 | -
MNXR56693_i: L-proline:(acceptor) oxidoreductase | H(+) + AH2 + (S)-1-pyrroline-5-carboxylate <-> L-proline + an oxidized electron acceptor | intracellular | 1.5.99.8 | Btus_0836 or Btus_0619 | -
MNXR33333_i: L-Glutamate:NADP+ oxidoreductase (deaminating) | H2O + NADP(+) + L-glutamate <-> H(+) + NH4(+) + 2-oxoglutarate + NADPH | intracellular | 1.4.1.13, 1.4.1.2, 1.4.1.3, 1.4.1.4 | Btus_1793 or Btus_1982 or Btus_2374 or Btus_3284 | -
MNXR32288_i: putrescine:2-oxoglutarate aminotransferase | putrescine + 2-oxoglutarate <-> 4-ammoniobutanal + L-glutamate | intracellular | 2.6.1.29, 2.6.1.82 | Btus_0600 | -
MNXR32746_i: L-Glutamine amidohydrolase | H2O + L-glutamine zwitterion <-> NH4(+) + L-glutamate | intracellular | 1.4.1.13, 1.4.7.1, 3.5.1.2, 3.5.1.38, 4.3.3.6, 6.3.5.4, 6.3.5.5 | Btus_0476 or Btus_1374 or Btus_1642 | -
MNXR5297_i: Urea amidohydrolase | 2 H(+) + urea + H2O <-> CO(2) + 2 NH4(+) | intracellular | 3.5.1.5 | Btus_2192 | -
MNXR484_i: S-adenosyl-L-methionine carboxy-lyase [(5-deoxy-5-adenosyl)(3-aminopropyl)methylsulfonium-forming] | H(+) + S-adenosyl-L-methionine <-> CO(2) + S-adenosylmethioninaminium | intracellular | 4.1.1.50 | Btus_2353 | -
MNXR4892_i: S-adenosylmethioninamine:putrescine 3-aminopropyltransferase | H(+) + spermidine(3+) + 5'-S-methyl-5'-thioadenosine <-> putrescine + S-adenosylmethioninaminium | intracellular | 2.5.1.16 | Btus_0430 or Btus_3282 | -
MNXR4895_i: S-adenosylmethioninamine:spermidine 3-aminopropyltransferase | H(+) + 5'-S-methyl-5'-thioadenosine + spermine(4+) <-> spermidine(3+) + S-adenosylmethioninaminium | intracellular | 2.5.1.16, 2.5.1.22 | Btus_0430 or Btus_3282 | -
MNXR558_i: Agmatine amidinohydrolase | H2O + agmatinium(2+) <-> urea + putrescine | intracellular | 3.5.3.11 | Btus_0267 or Btus_2030 or Btus_3281 | -
MNXR55041_i: 4-Guanidinobutanamide amidohydrolase | H2O + 4-guanidiniumylbutanamide(1+) <-> 4-guanidinobutanoic acid zwitterion + NH4(+) | intracellular | 3.5.1.4 | Btus_1372 | -
MNXR437_i: N2-Acetyl-L-ornithine amidohydrolase | H2O + N(2)-acetyl-L-ornithine zwitterion <-> L-ornithinium(1+) + acetate | intracellular | 3.5.1.14, 3.5.1.16 | Btus_2271 | -
MNXR382_i: ATP:N-acetyl-L-glutamate 5-phosphotransferase | ATP + N-acetyl-L-glutamate(2-) <-> N-acetyl-L-gamma-glutamyl phosphate(3-) + ADP | intracellular | 2.7.2.8 | Btus_2270 | -
MNXR6117_i: N-Methylimidazolidine-2,4-dione amidohydrolase (ATP-hydrolysing) | 2 H(+) + N-carbamoylsarcosinate + ADP + phosphate <-> N-methylhydantoin + 2 H2O + ATP | intracellular | 3.5.2.14 | Btus_1119 or Btus_1120 or Btus_2469 | -
MNXR6028_i: Creatinine amidohydrolase | creatinine + H2O <-> creatine zwitterion | intracellular | 3.5.2.10 | Btus_2007 | -